AGORA2 Helicobacter pylori Hp P 25d: Glycine, serine, alanine, and threonine metabolism
Organism: Helicobacter pylori Hp P 25d
15 reactions and 16 genes.
Reactions are grouped by the subsystem they have in other AGORA2 strains.

reaction | equation | compartment | EC | gene rule | PMID
O3-acetyl-L-serine:pyrazole 1-(2-amino-2-carboxyethyl)transferase | O-Acetyl-L-serine + Pyrazole <-> Acetate + beta-Pyrazol-1-ylalanine + proton | cytoplasm | - | WP_000858346.1 | -
L-2-amino-3-oxobutanoate decarboxylation (spontaneous) | L-2-amino-3-oxobutanoic acid + proton -> ammonioacetone + Carbon dioxide | cytoplasm | 1.1.1.381 | WP_000690614.1 or AYS40_RS04995 | -
aspartate kinase, irreversible | L-aspartate + ATP -> 4-Phospho-L-aspartate + ADP | cytoplasm | - | 992112.3.609.peg | -
aspartate-semialdehyde dehydrogenase | L-Aspartate 4-semialdehyde + Nicotinamide adenine dinucleotide phosphate + hydrogenphosphate <-> 4-Phospho-L-aspartate + proton + Nicotinamide adenine dinucleotide phosphate - reduced | cytoplasm | 1.2.1.11 | 992112.3.645_2.peg | -
choline dehydrogenase | Choline + Nicotinamide adenine dinucleotide -> betaine aldehyde + proton + Nicotinamide adenine dinucleotide - reduced | cytoplasm | 1.1.1.-, 1.1.1.1 | AYS40_RS00700 or AYS40_RS03790 | -
homoserine dehydrogenase (NADH) | L-homoserine + Nicotinamide adenine dinucleotide <-> L-Aspartate 4-semialdehyde + proton + Nicotinamide adenine dinucleotide - reduced | cytoplasm | 1.1.1.3 | 992112.3.1218.peg | -
homoserine dehydrogenase (NADPH) | L-homoserine + Nicotinamide adenine dinucleotide phosphate <-> L-Aspartate 4-semialdehyde + proton + Nicotinamide adenine dinucleotide phosphate - reduced | cytoplasm | 1.1.1.3 | 992112.3.1218.peg | -
homoserine kinase | ATP + L-homoserine -> ADP + proton + O-phosphonato-L-homoserine(2-) | cytoplasm | 2.7.1.39 | 992112.3.1496_6.peg | -
Threonine Synthase | Water + O-phosphonato-L-homoserine(2-) -> hydrogenphosphate + L-threonine | cytoplasm | 4.2.3.1 | 992112.3.327.peg | -
O-carbamoyl-L-serine ammonia-lyase (decarboxylating; pyruvate-forming) | Water + proton + O-Carbamoyl-L-serine <-> Carbon dioxide + 2 Ammonium + Pyruvate | cytoplasm | - | WP_000146007.1 | -
3-Phospho-D-glycerateNAD+ 2-oxidoreductase | 3-Phospho-D-glycerate + Nicotinamide adenine dinucleotide <-> 3-phosphonatooxypyruvate(3-) + proton + Nicotinamide adenine dinucleotide - reduced | cytoplasm | 1.1.1.95 | 992112.3.325.peg | -
Phosphoserine Transaminase | 3-phosphonatooxypyruvate(3-) + L-glutamate -> 2-Oxoglutarate + O-Phospho-L-serine | cytoplasm | 2.6.1.52 | 992112.3.1127_2.peg | -
Phosphoserine Phosphatase (L-Serine) | Water + O-Phospho-L-serine -> hydrogenphosphate + L-serine | cytoplasm | 3.1.3.3 | 992112.3.1042_4.peg | -
L-Serine hydro-lyase (adding homocysteine) | Hydrogen sulfide + L-serine -> L-cysteine + Water | cytoplasm | - | AYS40_RS01620 | -
Glycine Hydroxymethyltransferase, Reversible | L-serine + 5,6,7,8-Tetrahydrofolate <-> Glycine + Water + 5,10-Methylenetetrahydrofolate | cytoplasm | 2.1.2.1 | 992112.3.416.peg | -